Pathway: Caprolactam degradation - Labrenzia sp. VG12
KEGG pathway labr00930
Organism: Labrenzia sp. VG12 (Prokaryotes > Bacteria > Alphaproteobacteria > Labrenzia)
Genes are placed on KEGG's reference pathway by orthology. The organism may not use every step.
Class: Metabolism > Xenobiotics biodegradation and metabolism

## Reactions
epsilon-Caprolactone => 6-Hydroxyhexanoic acid. epsilon-Caprolactone + H2O <=> 6-Hydroxyhexanoic acid (R03751, EC 3.1.1.83). Catalysed by epsilon-lactone hydrolase: CHH27_17765.
5-Carboxy-2-pentenoyl-CoA => (3S)-3-Hydroxyadipyl-CoA. 5-Carboxy-2-pentenoyl-CoA + H2O <=> (3S)-3-Hydroxyadipyl-CoA (R06942, EC 4.2.1.17). Catalysed by enoyl-CoA hydratase: CHH27_21430; 3-hydroxyacyl-CoA dehydrogenase / enoyl-CoA hydratase / 3-hydroxybutyryl-CoA epimerase: CHH27_26870.
(3S)-3-Hydroxyadipyl-CoA => 3-Oxoadipyl-CoA. (3S)-3-Hydroxyadipyl-CoA + NAD+ <=> 3-Oxoadipyl-CoA + NADH + H+ (R06941, EC 1.1.1.35). Catalysed by 3-hydroxyacyl-CoA dehydrogenase / enoyl-CoA hydratase / 3-hydroxybutyryl-CoA epimerase: CHH27_26870.
